L-cysteine biosynthesis IX (Trichomonas vaginalis) in an organism or community that the file does not name
Subsystem of Fischerella-sp-NIES-3754 (paromita98/RECONSTRUCTION-OF-GENOME-SCALE-METABOLIC-MODEL), a genome-scale metabolic model of an organism or community that the file does not name. It holds 5 reactions and 2 genes.

- O-Acetyl-L-serine + H2S => Acetate + L-Cysteine in the cytosol. O3-acetyl-L-serine:hydrogen-sulfide 2-amino-2-carboxyethyltransferase (EC 2.5.1.47), encoded by NZ_AP017305_1_3007433_3006501 or NZ_AP017305_1_563654_564577.
- 3-Phosphoglycerate + NAD <=> H+ + NADH + 3-Phosphonooxypyruvate in the cytosol. 3-Phospho-D-glycerate:NAD+ 2-oxidoreductase (EC 1.1.1.95), no gene assigned.
- 2-Oxoglutarate + phosphoserine <=> L-Glutamate + 3-Phosphonooxypyruvate in the cytosol. 3-Phosphoserine:2-oxoglutarate aminotransferase (EC 2.6.1.52), no gene assigned.
- 2-Oxoglutarate + 4-(Phosphonooxy)-threonine <=> L-Glutamate + 2-Oxo-3-hydroxy-4-phosphobutanoate in the cytosol. O-Phospho-4-hydroxy-L-threonine:2-oxoglutarate aminotransferase (EC 2.6.1.52), no gene assigned.
- H+ + H2S + phosphoserine => Phosphate + L-Cysteine in the cytosol. O-phospho-L-serine:hydrogen-sulfide 2-amino-2-carboxyethyltransferase (EC 2.5.1.65), no gene assigned.

Genes: NZ_AP017305_1_3007433_3006501, NZ_AP017305_1_563654_564577